barbaloin biosynthesis in an organism or community that the file does not name
Subsystem of metaCyc (sthiele/pyasp), a genome-scale metabolic model of an organism or community that the file does not name. It holds 5 reactions.
The model file names no subsystems; reactions are grouped by the subsystem or pathway that their identifiers have in BiGG, VMH, KEGG or MetaCyc, so a group may be only a fragment of its pathway.

reaction | equation | compartment | EC | gene rule | PMID
RXN-10735 | 8 malonyl-CoA: C24H33N7O19P3S + 4 H2: H2 ⇌ H+: H + octoketide 4b: C16H13O7 + 8 coenzyme A: C21H32N7O16P3S + 8 CO2: CO2 + H2O: H2O | CCO-CYTOSOL | - | - | -
RXN-10748 | H+: H + octoketide: C16H13O7 + H2: H2 ⇌ chrysophanol anthrone: C15H12O3 + CO2: CO2 + 2 H2O: H2O | CCO-CYTOSOL | - | - | -
RXN-10753 | H+: H + octoketide 4b: C16H13O7 + H2: H2 ⇌ chrysophanol anthrone: C15H12O3 + CO2: CO2 + 2 H2O: H2O | CCO-CYTOSOL | - | - | -
RXN-10734 | 8 malonyl-CoA: C24H33N7O19P3S + 4 H2: H2 ⇌ H+: H + octoketide: C16H13O7 + 8 coenzyme A: C21H32N7O16P3S + 8 CO2: CO2 + H2O: H2O | CCO-CYTOSOL | - | - | -
RXN-10754 | chrysophanol anthrone: C15H12O3 ⇌ barbaloin: C21H22O9 | CCO-CYTOSOL | - | - | -